One subsystem of SRR9220364.asm1 (Gibbons-Lab/2021_microbiome_course_data), a genome-scale metabolic model of an organism or community that the file does not name: 12 reactions and 16 genes.
The model file names no subsystems; reactions are grouped by the subsystem or pathway that their identifiers have in BiGG, VMH, KEGG or MetaCyc, so a group may be only a fragment of its pathway.

1. L-arginine transport via ABC system, EC 3.6.3.21
   L-Arginine [extracellular space] + ATP [cytosol] + H2O [cytosol] => ADP [cytosol] + L-Arginine [cytosol] + H+ [cytosol] + Phosphate [cytosol]
   Genes: k141_5_2 or k141_5_3 or k141_9_126 or k141_9_127 or k141_9_348 or (k141_9_126 and k141_9_127) or (k141_9_126 and k141_9_127 and k141_9_129)

2. L-asparagine transport via ABC system
   L-Asparagine [extracellular space] + ATP [cytosol] + H2O [cytosol] => ADP [cytosol] + L-Asparagine [cytosol] + H+ [cytosol] + Phosphate [cytosol]
   Genes: k141_5_2 or k141_5_3 or k141_9_126 or k141_9_127 or k141_9_348

3. Glycine transport via ABC system
   ATP [cytosol] + Glycine [extracellular space] + H2O [cytosol] => ADP [cytosol] + Glycine [cytosol] + H+ [cytosol] + Phosphate [cytosol]
   Genes: k141_5_2 or k141_5_3 or k141_9_126 or k141_9_127 or k141_9_348

4. L-lysine transport via ABC system, EC 3.6.3.21
   ATP [cytosol] + H2O [cytosol] + L-Lysine [extracellular space] => ADP [cytosol] + H+ [cytosol] + L-Lysine [cytosol] + Phosphate [cytosol]
   Genes: k141_5_2 or k141_5_3 or k141_9_126 or k141_9_127 or k141_9_34 or k141_9_348

5. NAabc
   ATP [cytosol] + H2O [cytosol] + Sodium [extracellular space] => ADP [cytosol] + H+ [cytosol] + Sodium [cytosol] + Phosphate [cytosol]
   Genes: k141_21_75 or k141_21_82

6. NO3abc
   ATP [cytosol] + H2O [cytosol] + Nitrate [extracellular space] => ADP [cytosol] + H+ [cytosol] + Nitrate [cytosol] + Phosphate [cytosol]
   Genes: k141_21_192

7. PHEabc
   ATP [cytosol] + H2O [cytosol] + L-Phenylalanine [extracellular space] => ADP [cytosol] + H+ [cytosol] + L-Phenylalanine [cytosol] + Phosphate [cytosol]
   Genes: k141_5_2 or k141_5_3 or k141_9_126 or k141_9_127 or k141_9_348

8. Raffinose transport via ABC system (import)
   ATP [cytosol] + H2O [cytosol] + Raffinose [extracellular space] => ADP [cytosol] + H+ [cytosol] + Phosphate [cytosol] + Raffinose [cytosol]
   Genes: k141_18_27 and k141_18_28

9. L-serine transport via ABC system
   ATP [cytosol] + H2O [cytosol] + L-Serine [extracellular space] => ADP [cytosol] + H+ [cytosol] + Phosphate [cytosol] + L-Serine [cytosol]
   Genes: k141_5_2 or k141_5_3 or k141_9_126 or k141_9_127 or k141_9_348

10. L-threonine transport via ABC system
   ATP [cytosol] + H2O [cytosol] + L-Threonine [extracellular space] => ADP [cytosol] + H+ [cytosol] + Phosphate [cytosol] + L-Threonine [cytosol]
   Genes: k141_5_2 or k141_5_3 or k141_9_126 or k141_9_127 or k141_9_348 or (k141_26_28 and k141_26_29 and k141_26_30 and k141_26_31)

11. TRPabc
   ATP [cytosol] + H2O [cytosol] + L-Tryptophan [extracellular space] => ADP [cytosol] + H+ [cytosol] + Phosphate [cytosol] + L-Tryptophan [cytosol]
   Genes: k141_5_2 or k141_5_3 or k141_9_126 or k141_9_127 or k141_9_348

12. TYRabc
   ATP [cytosol] + H2O [cytosol] + L-Tyrosine [extracellular space] => ADP [cytosol] + H+ [cytosol] + Phosphate [cytosol] + L-Tyrosine [cytosol]
   Genes: k141_5_2 or k141_5_3 or k141_9_126 or k141_9_127 or k141_9_348

Subsystem: ATP-driven transport